Cardiolipin Biosynthesis CL(18:1(9Z)/20:5(5Z,8Z,11Z,14Z,17Z)/22:6(4Z,7Z,10Z,13Z,16Z,19Z)/22:5(4Z,7Z,10Z,13Z,16Z)) (SMP0293347, PW298973)

Organism: Mus musculus
Category: Metabolite Pathway / Metabolic
Propagated by homology from PW217601

Summary
Cardiolipin (CL) is an important component of the inner mitochondrial membrane where it constitutes about 20% of the total lipid composition. It is essential for the optimal function of numerous enzymes that are involved in mitochondrial energy metabolism (Wikipedia). Cardiolipin biosynthesis occurs mainly in the mitochondria, but there also exists an alternative synthesis route for CDP-diacylglycerol that takes place in the endoplasmic reticulum. This second route may supplement this pathway. All membrane-localized enzymes are coloured dark green in the image. First, dihydroxyacetone phosphate (or glycerone phosphate) from glycolysis is used by the cytosolic enzyme glycerol-3-phosphate dehydrogenase [NAD(+)] to synthesize sn-glycerol 3-phosphate. Second, the mitochondrial outer membrane enzyme glycerol-3-phosphate acyltransferase esterifies an acyl-group to the sn-1 position of sn-glycerol 3-phosphate to form 1-acyl-sn-glycerol 3-phosphate (lysophosphatidic acid or LPA). Third, the enzyme 1-acyl-sn-glycerol-3-phosphate acyltransferase converts LPA into phosphatidic acid (PA or 1,2-diacyl-sn-glycerol 3-phosphate) by esterifying an acyl-group to the sn-2 position of the glycerol backbone. PA is then transferred to the inner mitochondrial membrane to continue cardiolipin synthesis. Fourth, magnesium-dependent phosphatidate cytidylyltransferase catalyzes the conversion of PA into CDP-diacylglycerol. Fifth, CDP-diacylglycerol--glycerol-3-phosphate 3-phosphatidyltransferase synthesizes phosphatidylglycerophosphate (PGP). Sixth, phosphatidylglycerophosphatase and protein-tyrosine phosphatase dephosphorylates PGP to form phosphatidylglycerol (PG). Last, cardiolipin synthase catalyzes the synthesis of cardiolipin by transferring a phosphatidyl group from a second CDP-diacylglycerol to PG. It requires a divalent metal cation cofactor.

Reactions among these elements
1. Dihydroxyacetone phosphate + NADH => Glycerol 3-phosphate + NAD; catalyst: Glycerol-3-phosphate dehydrogenase [NAD(+)], cytoplasmic (Gpd1)
2. CDP-DG(18:1(9Z)/20:5(5Z,8Z,11Z,14Z,17Z)) + Glycerol 3-phosphate => PGP(18:1(9Z)/20:5(5Z,8Z,11Z,14Z,17Z)) + Cytidine monophosphate; catalyst: CDP-diacylglycerol--glycerol-3-phosphate 3-phosphatidyltransferase, mitochondrial
3. Oleoyl-CoA + Glycerol 3-phosphate => Coenzyme A + LysoPA(18:1(9Z)/0:0); catalyst: Glycerol-3-phosphate acyltransferase (Gpam), glycerol-3-phosphate acyltransferase
4. LysoPA(18:1(9Z)/0:0) + Eicosapentaenoyl-CoA => Coenzyme A + PA(18:1(9Z)/20:5(5Z,8Z,11Z,14Z,17Z)); catalyst: 1-Acyl-sn-glycerol-3-phosphate acyltransferase epsilon

Proteins
Glycerol-3-phosphate dehydrogenase [NAD(+)], cytoplasmic (Gpd1, P13707); Glycerol-3-phosphate dehydrogenase [NAD(+)], cytoplasmic (Gpd1, Q5DTS5); 1-Acyl-sn-glycerol-3-phosphate acyltransferase epsilon (Agpat5, Q9D1E8); 1-acyl-sn-glycerol-3-phosphate acyltransferase epsilon (Agpat5, Q8CGN6); Phosphatidate cytidylyltransferase 2 (Cds2, Q99L43); Phosphatidate cytidylyltransferase 2 (Cds2, Q6NSU1); CDP-diacylglycerol--glycerol-3-phosphate 3-phosphatidyltransferase, mitochondrial (Pgs1, Q8BHF7); CDP-diacylglycerol--glycerol-3-phosphate 3-phosphatidyltransferase, mitochondrial (Pgs1, Q8R4R7); Phosphatidylglycerophosphatase and protein-tyrosine phosphatase 1 (Ptpmt1, Q66GT5); Phosphatidylglycerophosphatase and protein-tyrosine phosphatase 1 (Ptpmt1, Q9D622); Glycerol-3-phosphate acyltransferase; Cardiolipin synthase

Genes in the diagram
Gpam, Crls1

Metabolites
CDP-DG(18:1(9Z)/20:5(5Z,8Z,11Z,14Z,17Z)); CDP-DG(22:6(4Z,7Z,10Z,13Z,16Z,19Z)/22:5(4Z,7Z,10Z,13Z,16Z)); Coenzyme A; Cytidine monophosphate; Cytidine triphosphate; Dihydroxyacetone phosphate; Eicosapentaenoyl-CoA; Glycerol 3-phosphate; Hydrogen Ion; LysoPA(18:1(9Z)/0:0); NAD; NADH; Oleoyl-CoA; PA(18:1(9Z)/20:5(5Z,8Z,11Z,14Z,17Z)); PG(16:0/16:0); PGP(18:1(9Z)/20:5(5Z,8Z,11Z,14Z,17Z)); Phosphate; Pyrophosphate; Water

References
PMID 3027100, PMID 3755721, PMID 3015943, PMID 1721057, PMID 16682971, PMID 16141072